Propanoate metabolism in Streptococcus mutans 3SN1
Subsystem of AGORA2 Streptococcus mutans 3SN1, a genome-scale metabolic model of Streptococcus mutans 3SN1, version 2.01. It holds 9 reactions and 16 genes.

1. 2-Hydroxybutyrate:NAD+ Oxidoreductase (2HBO), EC 1.1.1.27
   2-Hydroxybutyrate + NAD+ <=> 2-Oxobutanoate + H+ + NADH  (cytosol)
   Genes: I6L88_RS03870 or SMU26_RS07350

2. 2-Oxobutanoate formate lyase (OBTFL), EC 2.3.1.54
   2-Oxobutanoate + CoA => Formate + Propanoyl-CoA  (cytosol)
   Genes: SMU26_RS00950 or SMU26_RS01815

3. Phosphate acetyltransferase (PTA2), EC 2.3.1.8
   phosphate + Propanoyl-CoA => CoA + Propanoyl phosphate  (cytosol)
   Genes: WP_002273335.1 or SMU26_RS07020

4. Propionate kinase (PPAKr), EC 2.7.2.1
   ADP + Propanoyl phosphate <=> ATP + Propionate  (cytosol)
   Genes: SMU26_RS06380 or SMU26_RS05225 or I6L88_RS00060 or WP_002273179.1

5. S 2 Methyl 3 oxopropanoyl CoA pyruvate carboxyltransferase (PYRCT)
   (S)-methylmalonyl-CoA(5-) + Pyruvate <=> Oxaloacetate + Propanoyl-CoA  (cytosol)
   Genes: SMU26_RS08550 or WP_002271922.1

6. Malonyl CoA pyruvate carboxytransferase (MALCOAPYRCT)
   Malonyl-CoA + Pyruvate <=> Acetyl-CoA + Oxaloacetate  (cytosol)
   Genes: SMU26_RS08550 or WP_002271922.1

7. Acetoacetyl Coenzyme A:Acetate Coa-Transferase (AACOAT), EC 6.2.1.16
   Acetoacetate + ATP + CoA => Acetoacetyl-CoA + AMP + Diphosphate  (cytosol)
   Genes: unknown gene and SMU26_RS00025

8. ATP:branched-chain-fatty-acid 1-phosphotransferase (BFAPT)
   ATP + H+ + Isobutyrate, 2-Methylpropanoate <=> 2-Methylpropanoyl phosphate + ADP  (cytosol)
   Genes: WP_002273007.1

9. 3-Oxopropanoate:NADP+ oxidoreductase (decarboxylating, CoA-acetylating) (MMSAD5)
   CoA + 3-oxopropanoate + NADP+ <=> H+ + Malonyl-CoA + NADPH  (cytosol)
   Genes: WP_002264294.1 or SMU26_RS04295